Model Exported from COBRA Toolbox (emilpaulitz/PCM): MetaCyc:L-citrulline degradation
Organism: Arabidopsis thaliana
6 reactions and 3 genes.

- Adenosine 5-triphosphate + Carbamate + 3.84034 prot_Q42601 => Adenosine 5-diphosphate + H+, proton + Carbamoyl phosphate in the chloroplast. ATP:carbamate phosphotransferase (EC 6.3.5.5), encoded by CARB.
- Adenosine 5-diphosphate + H+, proton + Carbamoyl phosphate + 3.84034 prot_Q42601 => Adenosine 5-triphosphate + Carbamate in the chloroplast. ATP:carbamate phosphotransferase (reversible) (EC 6.3.5.5), encoded by CARB.
- Adenosine 5-triphosphate + Carbamate + 1.39063 prot_Q9LVW7 => Adenosine 5-diphosphate + H+, proton + Carbamoyl phosphate in the chloroplast. ATP:carbamate phosphotransferase (EC 6.3.5.5), encoded by CARA.
- Adenosine 5-diphosphate + H+, proton + Carbamoyl phosphate + 1.39063 prot_Q9LVW7 => Adenosine 5-triphosphate + Carbamate in the chloroplast. ATP:carbamate phosphotransferase (reversible) (EC 6.3.5.5), encoded by CARA.
- L-Ornithine + Carbamoyl phosphate + 0.0151859 prot_O50039 => Orthophosphate + L-Citrulline in the chloroplast. Carbamoyl-phosphate:L-ornithine carbamoyltransferase (EC 2.1.3.3), encoded by OTC.
- Orthophosphate + L-Citrulline + 0.126549 prot_O50039 => L-Ornithine + Carbamoyl phosphate in the chloroplast. Carbamoyl-phosphate:L-ornithine carbamoyltransferase (reversible) (EC 2.1.3.3), encoded by OTC.